A KEGG organism pathway
Organism: Brassica napus (rape) (Eukaryotes > Plants > Eudicots > Mustard family) (part 9 of 17)
Derived from the reference map by orthology, which does not show that the pathway is active here.

Further reactions
* N4-Acetylaminobutanal <=> 4-Acetamidobutanoate. N4-Acetylaminobutanal + NAD+ + H2O <=> 4-Acetamidobutanoate + NADH + H+ (R05050, EC 1.2.1.3). Catalysed by aldehyde dehydrogenase (NAD+): 106350219, 106356928, 106367573, 106371894, 106376343, 106385763, 106385764, 106396546, 106397452, 106401513, 106401674, 106402016, 106402141, 106408937, 106411109, 106411351, 106414927, 106436221, 106436226, 106448277, 106451630, 106452986, 111205211, 125577019, 125577085, 125583820, 125591517, 125594214, 125594840, 125609217; aldehyde dehydrogenase family 7 member A1: 106377328, 106443300.
* 5-Hydroxy-L-tryptophan <=> Serotonin. 5-Hydroxy-L-tryptophan <=> Serotonin + CO2 (R02701, EC 4.1.1.28). Catalysed by aromatic-L-amino-acid/L-tryptophan decarboxylase: 106357568, 106357570, 106365219, 106365245, 106365308, 106387342, 106445398.
* 3,4-Dihydroxy-L-phenylalanine <=> Dopamine. 3,4-Dihydroxy-L-phenylalanine <=> Dopamine + CO2 (R02080, EC 4.1.1.25, 4.1.1.28). Catalysed by tyrosine decarboxylase: 106401881, 111206442; aromatic-L-amino-acid/L-tryptophan decarboxylase: 106357568, 106357570, 106365219, 106365245, 106365308, 106387342, 106445398.
* Adenylyl sulfate <=> 3'-Phosphoadenylyl sulfate. ATP + Adenylyl sulfate <=> ADP + 3'-Phosphoadenylyl sulfate (R00509, EC 2.7.1.25). Catalysed by adenylylsulfate kinase: 106348158, 106361374, 106378250, 106410468, 106410969, 106416260, 106439325, 106439738, 106441275, 106441276, 106441278, 106443239, 106443880, 125587986, 125602058; 3'-phosphoadenosine 5'-phosphosulfate synthase: 106346981, 106347063, 106357712, 106369188, 106410303, 106433181, 106439617, 106440752, 106451780, 111197708, 111214198, 125589568.
* 2,5-Dioxopentanoate <=> 2-Oxoglutarate. 2,5-Dioxopentanoate + NADP+ + H2O <=> 2-Oxoglutarate + NADPH + H+ (R00264, EC 1.2.1.3). Catalysed by aldehyde dehydrogenase (NAD+): 106350219, 106356928, 106367573, 106371894, 106376343, 106385763, 106385764, 106396546, 106397452, 106401513, 106401674, 106402016, 106402141, 106408937, 106411109, 106411351, 106414927, 106436221, 106436226, 106448277, 106451630, 106452986, 111205211, 125577019, 125577085, 125583820, 125591517, 125594214, 125594840, 125609217.
* GMP <=> Guanosine. GMP + H2O <=> Guanosine + Orthophosphate (R01227, EC 3.1.3.5). Catalysed by 5'/3'-nucleotidase: 106354244, 106360618, 106363852, 106381282, 106399584, 106399603, 106399614, 106402540, 106402542, 106402609, 106402682, 106403722, 106435433.
* Canthaxanthin <=> Phoenicoxanthin. Canthaxanthin + 2 Reduced ferredoxin + H+ + Oxygen <=> Phoenicoxanthin + 2 Oxidized ferredoxin + H2O (R07568, EC 1.14.15.24). Catalysed by beta-carotene 3-hydroxylase: 106347114, 106405085, 106406976, 106421444, 106421466, 106442750, 106442837, 106442847.
* Phoenicoxanthin <=> Astaxanthin. Phoenicoxanthin + 2 Reduced ferredoxin + H+ + Oxygen <=> Astaxanthin + 2 Oxidized ferredoxin + H2O (R07572, EC 1.14.15.24). Catalysed by beta-carotene 3-hydroxylase: 106347114, 106405085, 106406976, 106421444, 106421466, 106442750, 106442837, 106442847.
* L-Arogenate <=> L-Tyrosine. L-Arogenate + NADP+ <=> L-Tyrosine + CO2 + NADPH + H+ (R00733, EC 1.3.1.78). Catalysed by arogenate dehydrogenase (NADP+), plant: 106367072, 106414620, 106438203, 111200313, 125584331, 125591290.
* alpha-D-Glucose 6-phosphate <=> D-Glucose 1-phosphate. D-Glucose 1-phosphate <=> alpha-D-Glucose 6-phosphate (R00959, EC 5.4.2.2). Catalysed by phosphoglucomutase: 106398336, 106401373, 106415353, 106423685, 106434227, 106440984.
* Phosphatidyl-N-methylethanolamine <=> Phosphatidyl-N-dimethylethanolamine. S-Adenosyl-L-methionine + Phosphatidyl-N-methylethanolamine <=> S-Adenosyl-L-homocysteine + Phosphatidyl-N-dimethylethanolamine (R03424, EC 2.1.1.71). Catalysed by phosphatidyl-N-methylethanolamine N-methyltransferase: 106379558, 106429686, 125599971.
* Phosphatidyl-N-dimethylethanolamine <=> Phosphatidylcholine. S-Adenosyl-L-methionine + Phosphatidyl-N-dimethylethanolamine <=> S-Adenosyl-L-homocysteine + Phosphatidylcholine (R01320, EC 2.1.1.71). Catalysed by phosphatidyl-N-methylethanolamine N-methyltransferase: 106379558, 106429686, 125599971.
* L-Glutamate 5-semialdehyde <=> L-Glutamate. L-Glutamate 5-semialdehyde + NADP+ + H2O <=> L-Glutamate + NADPH + H+ (R13148, EC 1.2.1.88). Catalysed by 1-pyrroline-5-carboxylate dehydrogenase: 106347832, 106424894, 106437368.
* D-Mannose <=> D-Mannose 6-phosphate. ATP + D-Mannose <=> ADP + D-Mannose 6-phosphate (R01326, EC 2.7.1.1). Catalysed by hexokinase: 106357578, 106359065, 106368828, 106373402, 106384641, 106402685, 106406721, 106416669, 106425081, 106426837, 106428882, 106439029, 106445383, 106447109, 106449712, 111207313, 125575126, 125577096, 125589986, 125594317, 125605078, 125609556.
* Lactosylceramide <=> Globotriaosylceramide. UDP-D-galactose + Lactosylceramide <=> UDP + Globotriaosylceramide (R05960, EC 2.4.1.228). Catalysed by lactosylceramide 4-alpha-galactosyltransferase: 106361585, 106375187, 106377506, 106401051, 106427911, BNAC04G07180D (106429327), 106429349, 106435157, 106435158, 106435867, 106435876, 106448995, 106452139, 111199955, 111205128, 111205401, 111215554, 111215802, 125585731, 125598114.
* 2-Methyl-6-solanyl-1,4-benzoquinol <=> Plastoquinol-9. S-Adenosyl-L-methionine + 2-Methyl-6-solanyl-1,4-benzoquinol <=> S-Adenosyl-L-homocysteine + Plastoquinol-9 (R10709, EC 2.1.1.295). Catalysed by MPBQ/MSBQ methyltransferase: 106353332, 106410579.
* UDP-glucuronate <=> UDP-D-galacturonate (R01385, EC 5.1.3.6). Catalysed by UDP-glucuronate 4-epimerase: 106357850, 106357851, 106375449, 106375581, 106382174, 106389665, 106389666, 106390557, 106390965, 106392805, 106400747, 106404066, 106406778, 106406797, 106410292, 106410293, 106410748, 106413429, 106418629, 106429592, 106429614, 106434077, 106438249, 106441054, 111213245, 125593372.
* Hexadecanoic acid <=> Palmitoyl-CoA. ATP + Hexadecanoic acid + CoA <=> AMP + Palmitoyl-CoA + Diphosphate (R01280, EC 6.2.1.3). Catalysed by long-chain-fatty-acid---CoA ligase: 106348677, 106353478, 106361821, 106368974, 106372084, 106373139, 106373976, 106375990, 106386204, 106388847, 106388850, 106389662, 106390503, 106390775, 106390811, 106392332, 106393770, 106395304, 106396257, 106397390, 106398733, 106407111, 106407599, 106412084, 106422357, 106436387, 106439103, 106441492, 106441919, 106445786, 106451405, 106451557, 111206327, 111211953, 125575592, 125575913, 125577816, 125585495, 125594147, 125608930.
* Ubiquinone + NADH + H+ => Ubiquinol + NAD+. Ubiquinone + NADH + H+ + 4 H+ <=> Ubiquinol + NAD+ + 4 H+ (R11945, EC 7.1.1.2). Catalysed by NADH-ubiquinone oxidoreductase chain 1: nad1 (4237888); NADH-ubiquinone oxidoreductase chain 2: 106360840, nad2 (4237887); NADH-ubiquinone oxidoreductase chain 3: nad3 (4237970); NADH-ubiquinone oxidoreductase chain 4: nad4 (4237889); NADH-ubiquinone oxidoreductase chain 4L: nad4L (4237890); NADH-ubiquinone oxidoreductase chain 5: nad5 (4237891); NADH-ubiquinone oxidoreductase chain 6: nad6 (4237892); NADH dehydrogenase (ubiquinone) Fe-S protein 1: 106410157, 106445022; NADH dehydrogenase (ubiquinone) Fe-S protein 2: nad7 (4237893); NADH dehydrogenase (ubiquinone) Fe-S protein 3: nad9 (4237894); NADH dehydrogenase (ubiquinone) Fe-S protein 7: 106358519, 106383648, 106424602, 106429819, 106430911, 111211030; NADH dehydrogenase (ubiquinone) Fe-S protein 8: 106346752, 106353424, 106353426, 106354655, 106365588, 106377927, 106381550, 106402489; NADH dehydrogenase (ubiquinone) flavoprotein 1: 106384960, 106419325, 111210094; NADH dehydrogenase (ubiquinone) flavoprotein 2: 106388601, 106426556, 106432387, 106438683, 106438704, 106439318, 106439319, 106439321; NAD(P)H-quinone oxidoreductase subunit 1: ndhA (11542000), 125590268, 125595133, 125603319; NAD(P)H-quinone oxidoreductase subunit 2: 111202287, 111202810, 111205511, 111207035, 111210561, 111210651, ndhB (11542035), ndhB (11542106); NAD(P)H-quinone oxidoreductase subunit 3: ndhC (11542054); NAD(P)H-quinone oxidoreductase subunit 4: 111210654, ndhD (11542059); NAD(P)H-quinone oxidoreductase subunit 4L: ndhE (11542088); NAD(P)H-quinone oxidoreductase subunit 5: ndhF (11542076); NAD(P)H-quinone oxidoreductase subunit 6: ndhG (11541999); NAD(P)H-quinone oxidoreductase subunit H: ndhH (11542079), 125595029, 125595083, 125595144, 125595148, 125595168, 125595173, 125595182, 125595190, 125595945, 125595946, 125600111, 125600112, 125601465, 125603277; NAD(P)H-quinone oxidoreductase subunit I: ndhI (11542015); NAD(P)H-quinone oxidoreductase subunit J: ndhJ (11542021); NAD(P)H-quinone oxidoreductase subunit K: ndhK (11542020), 125595040, 125595139, 125598946, 125600145, 125600210, 125601393, 125601394, 125601409, 125601656, 125601660, 125602738, 125602856, 125603310, 125604652, 125604655, 125604783.
* Ubiquinone + Succinate <=> Ubiquinol + Fumarate (R13223, EC 1.3.5.1). Catalysed by succinate dehydrogenase (ubiquinone) flavoprotein subunit: 106351949, 106358341, 106366291, 106382939, 106386307, 106390363, 106393544, 111203424, 111211824, 125575052; succinate dehydrogenase (ubiquinone) iron-sulfur subunit: 106349257, 106356668, 106375496, 106375497, 106380172, 106393252, 106399446, 106401863, 106428670, 106428844, 111198745, 111213968, 125597776.
* D-Ribose 5-phosphate <=> 5-Phospho-alpha-D-ribose 1-diphosphate. ATP + D-Ribose 5-phosphate <=> AMP + 5-Phospho-alpha-D-ribose 1-diphosphate (R01049, EC 2.7.6.1). Catalysed by ribose-phosphate pyrophosphokinase: 106379176, 106429305, 106429574, 106437126, 106437498, 111205062.
* (Glc)3 (GlcNAc)2 (Man)9 (PP-Dol)1 + Protein asparagine <=> Dolichyl diphosphate + (Glc)3 (GlcNAc)2 (Man)9 (Asn)1. Protein asparagine + G00008 <=> Dolichyl diphosphate + G00009 (R05976, EC 2.4.99.18). Catalysed by dolichyl-diphosphooligosaccharide---protein glycosyltransferase: 106371793, 106380744, 106386751, 106421161, 106431322, 106434378, 106452261; dolichyl-diphosphooligosaccharide---protein glycosyltransferase subunit 2 (ribophorin II): 106421004, 106421189; dolichyl-diphosphooligosaccharide---protein glycosyltransferase subunit DAD1/OST2: 106364576, 106435230, 106437489; dolichyl-diphosphooligosaccharide---protein glycosyltransferase subunit DDOST/WBP1: 106358496, 106390371.
* ADP + Orthophosphate <=> ATP + H2O. ATP + H2O <=> ADP + Orthophosphate (R00086, EC 3.6.1.5). Catalysed by apyrase: 106346487, 106346488, 106369327, 106377868, 106401494, 106402102, 106411097, 106430981, 106430984; apyrase: 106383468, 106387780, 106391350, 106435316, 106441526, 106445292, 125580738, 125609160.
* Plastoquinol + Oxidized plastocyanin => Plastoquinone + Reduced plastocyanin. Plastoquinol + 2 Oxidized plastocyanin + 2 H+ <=> Plastoquinone + 2 Reduced plastocyanin + 4 H+ (R03817, EC 7.1.1.6). Catalysed by cytochrome b6-f complex iron-sulfur subunit: 106389955, 106392303, 106401343, 106431526, 106438729.
* Plastoquinone + H2O => Plastoquinol + Oxygen. 2 H2O + 2 Plastoquinone + 4 hn <=> Oxygen + 2 Plastoquinol (R09503, EC 1.10.3.9). Catalysed by photosystem II P680 reaction center D1 protein: psbA (11542063), 125595256, 125595266, 125595275, 125595947, 125595948, 125599706, 125599713, 125600062, 125600070, 125600137, 125601413, 125602599, 125602600, 125602611, 125602694, 125602695, 125602704, 125602748, 125602749, 125602871, 125602873, 125604865, 125605007, 125605008; photosystem II P680 reaction center D2 protein: psbD (11542039), 125593470, 125595920, 125598944, 125600169, 125600220, 125600242, 125601392, 125601655, 125601878, 125604651, 125606695.
* Reduced plastocyanin + Oxidized ferredoxin => Oxidized plastocyanin + Reduced ferredoxin. Reduced plastocyanin + Oxidized ferredoxin + hn <=> Oxidized plastocyanin + Reduced ferredoxin (R09542, EC 1.97.1.12). Catalysed by photosystem I P700 chlorophyll a apoprotein A1: psaA (11541979); photosystem I P700 chlorophyll a apoprotein A2: psaB (11542069), 125600218; photosystem I iron-sulfur center: psaC (11542078).
* D-Ribose 5-phosphate + D-Glyceraldehyde 3-phosphate + L-Glutamine <=> Pyridoxal phosphate. D-Ribose 5-phosphate + D-Glyceraldehyde 3-phosphate + L-Glutamine <=> Pyridoxal phosphate + L-Glutamate + 3 H2O + Orthophosphate (R10089, EC 4.3.3.6). Catalysed by pyridoxal 5'-phosphate synthase pdxS subunit: 106348515, 106433826.
* L-Lysine <=> N6-(L-1,3-Dicarboxypropyl)-L-lysine. N6-(L-1,3-Dicarboxypropyl)-L-lysine + NADP+ + H2O <=> L-Lysine + 2-Oxoglutarate + NADPH + H+ (R00716, EC 1.5.1.8). Catalysed by alpha-aminoadipic semialdehyde synthase: 106368756, 106408600, 106423277, 106423278, 106438508.
* N6-(L-1,3-Dicarboxypropyl)-L-lysine <=> L-2-Aminoadipate 6-semialdehyde. N6-(L-1,3-Dicarboxypropyl)-L-lysine + NAD+ + H2O <=> L-Glutamate + L-2-Aminoadipate 6-semialdehyde + NADH + H+ (R02313, EC 1.5.1.9). Catalysed by alpha-aminoadipic semialdehyde synthase: 106368756, 106408600, 106423277, 106423278, 106438508.
* L-2-Aminoadipate 6-semialdehyde <=> L-2-Aminoadipate. L-2-Aminoadipate 6-semialdehyde + NAD+ + H2O <=> L-2-Aminoadipate + NADH + H+ (R03102, EC 1.2.1.31). Catalysed by aldehyde dehydrogenase family 7 member A1: 106377328, 106443300.
* L-2-Aminoadipate 6-semialdehyde <=> L-2-Aminoadipate. L-2-Aminoadipate 6-semialdehyde + NADP+ + H2O <=> L-2-Aminoadipate + NADPH + H+ (R03103, EC 1.2.1.31). Catalysed by aldehyde dehydrogenase family 7 member A1: 106377328, 106443300.
* 2-Oxoadipate <=> Glutaryl-CoA. 2-Oxoadipate + CoA + NAD+ <=> Glutaryl-CoA + CO2 + NADH + H+ (R01933, EC 1.2.1.-). Catalysed by dihydrolipoyl dehydrogenase: 106346399, 106358154, 106406428, 106418392, 106439448, 106446625, 106452089, 111207106, 111213442, 125574820, 125574907; 2-oxoglutarate dehydrogenase E2 component (dihydrolipoamide succinyltransferase): 106345997, 106347319, 106350074, 106353595, 106362170, 106371324, 106390036, 106411033, 106413867, 106420815, 106421000, 111201421, 111211582.
* Malonyl-[acyl-carrier protein] + Hexadecanoyl-[acp] <=> 3-Oxostearoyl-[acp]. Hexadecanoyl-[acp] + Malonyl-[acyl-carrier protein] <=> 3-Oxostearoyl-[acp] + Acyl-carrier protein + CO2 (R07762, EC 2.3.1.179). Catalysed by 3-oxoacyl-[acyl-carrier-protein] synthase II: 106346974, 106354530, 106355796, 106361827, 106367630, 106381762, 106381763, 106387251, 106401779, 106401799, 106406010, 106410821, 106411349, 111210601, 125578279, 125581731.
* 3-Oxostearoyl-[acp] <=> (3R)-3-Hydroxyoctadecanoyl-[acyl-carrier protein]. 3-Oxostearoyl-[acp] + NADPH + H+ <=> (3R)-3-Hydroxyoctadecanoyl-[acyl-carrier protein] + NADP+ (R07763, EC 1.1.1.100). Catalysed by 3-oxoacyl-[acyl-carrier protein] reductase: 106358076, 106359238, 106361756, 106367337, 106368664, 106394006, 106394670, 106398603, 106401718, 106425465, 106431317, 106433075, 106435371, 106445301, 106445302, 106447907, 106447908, 111200096, 125587891, 125593080.
* (3R)-3-Hydroxyoctadecanoyl-[acyl-carrier protein] <=> (2E)-Octadecenoyl-[acp]. (3R)-3-Hydroxyoctadecanoyl-[acyl-carrier protein] <=> (2E)-Octadecenoyl-[acp] + H2O (R07764, EC 2.3.1.-, 4.2.1.-). Catalysed by 3-hydroxyacyl-[acyl-carrier-protein] dehydratase: 106368707, 106375927, 106384907, 106416078, 106417761, 106430385, 106446399, 125581420, 125584059, 125607986.
* (2E)-Octadecenoyl-[acp] <=> Octadecanoyl-[acyl-carrier protein]. (2E)-Octadecenoyl-[acp] + NADH + H+ <=> Octadecanoyl-[acyl-carrier protein] + NAD+ (R07765, EC 1.3.1.9). Catalysed by enoyl-[acyl-carrier protein] reductase I: 106357744, 106389421, 106408924, 106411242, 106418332, 106439776, 106439777.
* Octadecanoyl-[acyl-carrier protein] <=> Octadecanoic acid. Octadecanoyl-[acyl-carrier protein] + H2O <=> Acyl-carrier protein + Octadecanoic acid (R08163, EC 3.1.2.14). Catalysed by fatty acyl-ACP thioesterase A: 106380977, 106393021, 106427991, 106436191, 106445854, 106445855.
* Octanoyl-[acp] <=> Octanoic acid. Octanoyl-[acp] + H2O <=> Acyl-carrier protein + Octanoic acid (R08157, EC 3.1.2.21). Catalysed by fatty acyl-ACP thioesterase B: 106346329, 106362292, 106362316, 106377030, 106383116, 106383129, 106415535, 106420175.
* Decanoyl-[acp] <=> Decanoic acid. Decanoyl-[acp] + H2O <=> Acyl-carrier protein + Decanoic acid (R08158, EC 3.1.2.21). Catalysed by fatty acyl-ACP thioesterase B: 106346329, 106362292, 106362316, 106377030, 106383116, 106383129, 106415535, 106420175.
* Tetradecanoyl-[acp] <=> Tetradecanoic acid. Tetradecanoyl-[acp] + H2O <=> Acyl-carrier protein + Tetradecanoic acid (R08159, EC 3.1.2.14). Catalysed by fatty acyl-ACP thioesterase B: 106346329, 106362292, 106362316, 106377030, 106383116, 106383129, 106415535, 106420175.
* Hexadecanoyl-[acp] <=> Hexadecanoic acid. Hexadecanoyl-[acp] + H2O <=> Acyl-carrier protein + Hexadecanoic acid (R01706, EC 3.1.2.14). Catalysed by fatty acyl-ACP thioesterase B: 106346329, 106362292, 106362316, 106377030, 106383116, 106383129, 106415535, 106420175.
* Hexadecanoic acid <=> Palmitoyl-CoA. Palmitoyl-CoA + H2O <=> CoA + Hexadecanoic acid (R01274, EC 3.1.2.2, 3.1.2.22). Catalysed by acyl-coenzyme A thioesterase 1/2/4: 106353634, 106358376, 106370854, 106388205, 106435770, 125586310; palmitoyl-protein thioesterase: 106353119, 106353120, 106360822, 106376175, 106376176, 106381658, 106397134, 106405964, 106409183, 106418000, 106440240, 106444577, 106452950, 106452959, 111208229, 125575882.
* Palmitoyl-CoA + Retinol <=> CoA + Retinyl palmitate (R02367, EC 2.3.1.76). Catalysed by diacylglycerol O-acyltransferase 1: 106352950, 106375527, 106382435, 106402120, 106406949, 106436339.
* Retinol <=> Retinal. Retinol + NAD+ <=> Retinal + NADH + H+ (R02124, EC 1.1.1.1). Catalysed by alcohol dehydrogenase: 106363130, 106364568, 106364570, 106365966, 106382616, 106404244, 106407034, 106410400, 106426434, 106430838, 111208897; S-(hydroxymethyl)glutathione dehydrogenase / alcohol dehydrogenase: 106358171, 106363065, 106371056, 106373131, 106381258, 106386401, 106410687, 106418151, 106425882, 106434208, 106434209, 106437038, 106443425, 106452056, 106453552, 106453986, 111210020.
* Links beta-Carotene and Zeaxanthin. beta-Carotene + 4 Reduced ferredoxin + 2 H+ + 2 Oxygen <=> Zeaxanthin + 4 Oxidized ferredoxin + 2 H2O (R09747, EC 1.14.15.24). Catalysed by beta-carotene 3-hydroxylase: 106347114, 106405085, 106406976, 106421444, 106421466, 106442750, 106442837, 106442847.
* Links Retinol and Retinyl ester. Acyl-CoA + Retinol <=> CoA + Retinyl ester (R02366, EC 2.3.1.76). Catalysed by diacylglycerol O-acyltransferase 1: 106352950, 106375527, 106382435, 106402120, 106406949, 106436339.
* 11-cis-Retinol <=> 11-cis-Retinyl palmitate. Palmitoyl-CoA + 11-cis-Retinol <=> CoA + 11-cis-Retinyl palmitate (R08381, EC 2.3.1.76). Catalysed by diacylglycerol O-acyltransferase 1: 106352950, 106375527, 106382435, 106402120, 106406949, 106436339.
* Retinol <=> Retinal. Retinol + NADP+ <=> Retinal + NADPH + H+ (R08379, EC 1.1.1.300). Catalysed by dehydrogenase/reductase SDR family member 4: 106360981, 106366122, 106381589, 106383089, 106389927; retinol dehydrogenase 12: 106356581, 106364223, 106364224, 106365318, 106372593, 106374450, 106377123, 106389529, 106412376, 106414115, 111211861.
* Hexadecanoic acid <=> 16-Hydroxypalmitate. Hexadecanoic acid + [Reduced NADPH---hemoprotein reductase] + Oxygen <=> 16-Hydroxypalmitate + [Oxidized NADPH---hemoprotein reductase] + H2O (R09451, EC 1.14.14.80, 1.14.-.-). Catalysed by fatty acid omega-hydroxylase: 106370867, 106377374, 106388203, 106395007, 106426066, 106433711, 106434156, 106434946, 106435771, 106453391, 106453405, 111204414, 111213676, 125586307, 125593491; long-chain fatty acid omega-monooxygenase: 106357195, 106405268.
* Pantetheine 4'-phosphate <=> Dephospho-CoA. Dephospho-CoA + H2O <=> Pantetheine 4'-phosphate + AMP (R03036, EC 3.6.1.9). Catalysed by ectonucleotide pyrophosphatase/phosphodiesterase family member 1/3: 106352608, 106387483, 106401072, 106407319, 125591099.
* Hexadecanoyl-[acp] <=> Hexadecenoyl-[acyl-carrier protein]. Hexadecanoyl-[acp] + 2 Reduced ferredoxin + Oxygen + 2 H+ <=> Hexadecenoyl-[acyl-carrier protein] + 2 Oxidized ferredoxin + 2 H2O (R08161, EC 1.14.19.2). Catalysed by acyl-[acyl-carrier protein] desaturase: 106360893, 106366808, 106366809, 106372016, 106372017, 106372204, 106372205, 106379047, 106387283, 106388339, 106396242, 106438946, 106447152, 111197705, 125575175, 125587571.
* Hexadecenoyl-[acyl-carrier protein] <=> (9Z)-Hexadecenoic acid. Hexadecenoyl-[acyl-carrier protein] + H2O <=> Acyl-carrier protein + (9Z)-Hexadecenoic acid (R08162, EC 3.1.2.14). Catalysed by fatty acyl-ACP thioesterase A: 106380977, 106393021, 106427991, 106436191, 106445854, 106445855.
* Acetyl-CoA <=> Malonyl-CoA. Malonyl-CoA <=> Acetyl-CoA + CO2 (R00233, EC 4.1.1.9). Catalysed by malonyl-CoA decarboxylase: 106438765, 111205792.
* Malonyl-CoA <=> Very-long-chain 3-oxoacyl-CoA. Very-long-chain acyl-CoA + Malonyl-CoA <=> Very-long-chain 3-oxoacyl-CoA + CO2 + CoA (R10825, EC 2.3.1.199). Catalysed by 3-ketoacyl-CoA synthase: 106346389, 106346958, 106347166, 106352540, 106353851, 106355437, 106355538, 106357031, 106358599, 106358934, 106361027, 106362262, 106368542, 106368911, 106369093, 106370893, 106370937, 106372504, 106377352, 106380100, 106393913, 106393937, 106395059, 106397919, 106398164, 106399886, 106400507, 106400658, 106400786, 106400927, 106401381, 106401721, 106405146, 106405329, 106409944, 106410302, 106410339, 106410639, 106411044, 106411081, 106414954, 106415382, 106415649, 106419344, 106420818, 106420826, 106422802, 106425065, 106425270, 106433109, 106433219, 106433680, 106434458, 106440638, 106441129, 106443150, 106444250, 106446788, 106446887, 106446923, 106448444, 106450479, 106451725, 125591573.
* Acetoacetyl-CoA <=> (S)-3-Hydroxybutanoyl-CoA. (S)-3-Hydroxybutanoyl-CoA + NADP+ <=> Acetoacetyl-CoA + NADPH + H+ (R01976, EC 1.1.1.157). Catalysed by 3-hydroxybutyryl-CoA dehydrogenase: 106402238, 106406641, 125597284.
* beta-Sitosterol <=> Stigmasterol. beta-Sitosterol + NADPH + H+ + Oxygen <=> Stigmasterol + NADP+ + 2 H2O (R07489, EC 1.14.19.41). Catalysed by sterol 22-desaturase: 106396203, 106432759, 106432788, 106447495, 125585615, 125608302, 125609361.
* Episterol <=> 5,7,24(28)-Ergostatrienol. Episterol + 2 Ferrocytochrome b5 + Oxygen + 2 H+ <=> 5,7,24(28)-Ergostatrienol + 2 Ferricytochrome b5 + 2 H2O (R07505). Catalysed by Delta7-sterol 5-desaturase: 106362772, 106366810, 106366811, 106366813, 106382858, 106385223, 106387284, 106438943, 106438944, 106443864.
* 24-Methylenecholesterol <=> 24-epi-Campesterol. 24-Methylenecholesterol + NADPH + H+ <=> 24-epi-Campesterol + NADP+ (R11096, EC 1.3.1.-). Catalysed by Delta24-sterol reductase: 106346165, 106346367, 106347920, 106352962, 106380474, 106404283, 106425138.
* 24-epi-Campesterol <=> Brassicasterol. 24-epi-Campesterol + NADPH + H+ + Oxygen <=> Brassicasterol + NADP+ + 2 H2O (R11097, EC 1.14.19.41). Catalysed by sterol 22-desaturase: 106396203, 106432759, 106432788, 106447495, 125585615, 125608302, 125609361.
* Carnosine <=> beta-Alanyl-N(pi)-methyl-L-histidine. S-Adenosyl-L-methionine + Carnosine <=> S-Adenosyl-L-homocysteine + beta-Alanyl-N(pi)-methyl-L-histidine (R02144, EC 2.1.1.22). Catalysed by carnosine N-methyltransferase: 106397398, 106447080.
* Methylmalonate <=> (R)-Methylmalonyl-CoA. Methylmalonate + CoA + ATP <=> (R)-Methylmalonyl-CoA + AMP + Diphosphate (R03383, EC 6.2.1.-). Catalysed by malonyl-CoA/methylmalonyl-CoA synthetase: 106348567, 106376853, 106397262, 106452226, 125596288.
* Propanoyl-CoA <=> 2-Methylacetoacetyl-CoA. Propanoyl-CoA + Acetyl-CoA <=> CoA + 2-Methylacetoacetyl-CoA (R00927, EC 2.3.1.16). Catalysed by acetyl-CoA acyltransferase 1: 106377104, 106377106, 106382478, 106388024, 106401070, 106403192, 106424343, 106437788, 106447138, 111199887, 125585841.
* Propanoyl-CoA <=> Enzyme N6-(S-propyldihydrolipoyl)lysine. Propanoyl-CoA + Enzyme N6-(dihydrolipoyl)lysine <=> CoA + Enzyme N6-(S-propyldihydrolipoyl)lysine (R10998, EC 2.3.1.168). Catalysed by 2-oxoisovalerate dehydrogenase E2 component (dihydrolipoyl transacylase): 106388930, 106389029.
* 2,5-Dichloro-4-oxohex-2-enedioate <=> 2,5-Dichloro-carboxymethylenebut-2-en-4-olide. 2,5-Dichloro-carboxymethylenebut-2-en-4-olide + H2O <=> 2,5-Dichloro-4-oxohex-2-enedioate (R06835, EC 3.1.1.45). Catalysed by carboxymethylenebutenolidase: 106382442.
* L-Glutamate <=> L-Glutamine. L-Glutamine + H2O <=> L-Glutamate + Ammonia (R00256, EC 6.3.5.5). Catalysed by carbamoyl-phosphate synthase large subunit: 106367373, 111212328; carbamoyl-phosphate synthase small subunit: 106354079, 106394047, 106406783, 106435229.
* 2-Oxoglutaramate <=> 2-Oxoglutarate. 2-Oxoglutaramate + H2O <=> 2-Oxoglutarate + Ammonia (R00269, EC 3.5.1.3). Catalysed by omega-amidase: 106358506, 106420220, 106424492, 106430855, 111201499.
* 2-Oxoglutarate <=> L-Glutamate. 2 L-Glutamate + NAD+ <=> L-Glutamine + 2-Oxoglutarate + NADH + H+ (R00093, EC 1.4.1.14). Catalysed by glutamate synthase (NADH): 106387482, 106437523, 111213076.
* L-Glutamate <=> (S)-1-Pyrroline-5-carboxylate. (S)-1-Pyrroline-5-carboxylate + NAD+ + 2 H2O <=> L-Glutamate + NADH + H+ (R00707, EC 1.2.1.88). Catalysed by 1-pyrroline-5-carboxylate dehydrogenase: 106347832, 106424894, 106437368.
* 2-Oxoglutarate <=> L-Glutamate. L-Glutamate + NAD+ + H2O <=> 2-Oxoglutarate + Ammonia + NADH + H+ (R00243, EC 1.4.1.3). Catalysed by glutamate dehydrogenase (NAD(P)+): 106380505, 106387772, 106391341, 106405868, 106405869, 106418008, 106419380, 106422789, 106429311, 106433071, 106438380, 106443238, 106445317, 106446075, 125581531.
* Glyoxylate <=> Glycolate. Glycolate + NADP+ <=> Glyoxylate + NADPH + H+ (R00465, EC 1.1.1.79). Catalysed by glyoxylate/hydroxypyruvate reductase: 106353346, 106383064, 106392215, 106397615, 106397687, 106413620, 106415908, 106445573, 106445574, 111213891, 111216248, 125576428; glyoxylate/succinic semialdehyde reductase: 106346856, 106367684, 106430323, 106447268.
* (4R)-4-Hydroxy-2-oxoglutarate <=> L-erythro-4-Hydroxyglutamate. L-erythro-4-Hydroxyglutamate + 2-Oxoglutarate <=> (4R)-4-Hydroxy-2-oxoglutarate + L-Glutamate (R05052, EC 2.6.1.1). Catalysed by aspartate aminotransferase, chloroplastic: 106371888, 106407350, 106423385, 106453582, 125609243; aspartate aminotransferase, cytoplasmic: 106355381, 106364273, 106367866, 106368856, 106371800, 106380752, 106394680, 106399916, 106399919, 106425823, 106429959, 106430231, 106446623, 106448593, 125593388; aspartate aminotransferase, mitochondrial: 106348365, 106406282, 106451368.
* L-erythro-4-Hydroxyglutamate <=> L-1-Pyrroline-3-hydroxy-5-carboxylate. L-1-Pyrroline-3-hydroxy-5-carboxylate + NAD+ + 2 H2O <=> L-erythro-4-Hydroxyglutamate + NADH + H+ (R04444, EC 1.2.1.88). Catalysed by 1-pyrroline-5-carboxylate dehydrogenase: 106347832, 106424894, 106437368.
* L-erythro-4-Hydroxyglutamate <=> L-1-Pyrroline-3-hydroxy-5-carboxylate. L-1-Pyrroline-3-hydroxy-5-carboxylate + NADP+ + 2 H2O <=> L-erythro-4-Hydroxyglutamate + NADPH + H+ (R04445, EC 1.2.1.88). Catalysed by 1-pyrroline-5-carboxylate dehydrogenase: 106347832, 106424894, 106437368.
* L-erythro-4-Hydroxyglutamate <=> L-4-Hydroxyglutamate semialdehyde. L-erythro-4-Hydroxyglutamate + NADH + H+ <=> L-4-Hydroxyglutamate semialdehyde + NAD+ + H2O (R05051, EC 1.2.1.88). Catalysed by 1-pyrroline-5-carboxylate dehydrogenase: 106347832, 106424894, 106437368.
* L-Serine + Glyoxylate <=> Glycine + Hydroxypyruvate. L-Serine + Pyruvate <=> Hydroxypyruvate + L-Alanine (R00585, EC 2.6.1.51). Catalysed by alanine-glyoxylate transaminase / serine-glyoxylate transaminase / serine-pyruvate transaminase: 106366360, 106389407, 106396365, 106410465, 106439758, 125574970, 125592607.
* Pyridoxine <=> Pyridoxine phosphate. Pyridoxine + Orthophosphate <=> Pyridoxine phosphate + H2O (R01911, EC 3.1.3.74). Catalysed by pyridoxal phosphate phosphatase PHOSPHO2: 106351387, 106354245, 106356588, 106369031, 106372039, 106391533, 106398110, 106399564, 106406820, 106427114, 111197984, 125591273.
* Glycine <=> L-Threonine. L-Threonine <=> Glycine + Acetaldehyde (R00751, EC 4.1.2.48). Catalysed by threonine aldolase: 106345971, 106346316, 106362297, 106377026, 106383120, 106383126, 106415092, 106417071, 106419872, 111201694.
* alpha-Aminopropiononitrile <=> Alanine. alpha-Aminopropiononitrile + 2 H2O <=> Alanine + Ammonia (R03542, EC 3.5.5.1). Catalysed by nitrilase: 106347471, 106348366, 106354428, 106387438, 106402388, 106403172, 106425068, 106437374.
* gamma-Amino-gamma-cyanobutanoate <=> Glutamate. gamma-Amino-gamma-cyanobutanoate + 2 H2O <=> Glutamate + Ammonia (R01887, EC 3.5.5.1). Catalysed by nitrilase: 106347471, 106348366, 106354428, 106387438, 106402388, 106403172, 106425068, 106437374.
* Hydrogen cyanide + L-Cysteine <=> 3-Cyano-L-alanine. L-Cysteine + Hydrogen cyanide <=> Hydrogen sulfide + 3-Cyano-L-alanine (R03524, EC 4.4.1.9). Catalysed by L-3-cyanoalanine synthase/ cysteine synthase: 106393304, 106396803, 106415606, 106415702, 106415710, 106444997.
* 3-Cyano-L-alanine <=> L-Aspartate. 3-Cyano-L-alanine + 2 H2O <=> L-Aspartate + Ammonia (R00486, EC 3.5.5.4). Catalysed by beta-cyano-L-alanine hydratase/nitrilase: 106384710, 106427339.
* Acetate <=> Acetyl adenylate. ATP + Acetate <=> Diphosphate + Acetyl adenylate (R00316, EC 6.2.1.1). Catalysed by acetyl-CoA synthetase: 106420757, 106446375; acetate/butyrate---CoA ligase: 106401277, 106452074.
* Acetyl adenylate <=> Acetyl-CoA. Acetyl adenylate + CoA <=> AMP + Acetyl-CoA (R00236, EC 6.2.1.1). Catalysed by acetyl-CoA synthetase: 106420757, 106446375; acetate/butyrate---CoA ligase: 106401277, 106452074.
* Acetaldehyde <=> Acetate. Acetaldehyde + NAD+ + H2O <=> Acetate + NADH + H+ (R00710, EC 1.2.1.3). Catalysed by aldehyde dehydrogenase (NAD+): 106350219, 106356928, 106367573, 106371894, 106376343, 106385763, 106385764, 106396546, 106397452, 106401513, 106401674, 106402016, 106402141, 106408937, 106411109, 106411351, 106414927, 106436221, 106436226, 106448277, 106451630, 106452986, 111205211, 125577019, 125577085, 125583820, 125591517, 125594214, 125594840, 125609217; aldehyde dehydrogenase family 7 member A1: 106377328, 106443300.
* (R)-Lactate <=> Methylglyoxal. (R)-Lactate <=> Methylglyoxal + H2O (R09796, EC 4.2.1.130). Catalysed by D-lactate dehydratase: 106352871, 106410448, 106446299, 106453221, 125586283, 125600409, 125609155.
* Pyruvate <=> (R)-Lactate. (R)-Lactate + 2 Ferricytochrome c <=> Pyruvate + 2 Ferrocytochrome c + 2 H+ (R00197, EC 1.1.2.4). Catalysed by D-lactate dehydrogenase (cytochrome): 106375474, 106419302.
* Acetyl phosphate <=> Acetate. Acetyl phosphate + H2O <=> Acetate + Orthophosphate (R00317, EC 3.6.1.7). Catalysed by acylphosphatase: 106428725, 111204204.
* Pyruvate <=> Acetyl-CoA. Pyruvate + CoA + NAD+ <=> Acetyl-CoA + CO2 + NADH + H+ (R00209, EC 1.2.1.104). Catalysed by pyruvate dehydrogenase E1 component subunit alpha: 106347227, 106352549, 106367599, 106370897, 106371042, 106372897, 106376756, 106377350, 106396486, 106400475, 106400477, 106429559, 106433401, 106450194, 125575234, 125576506; pyruvate dehydrogenase E1 component subunit beta: 106346079, 106361169, 106361600, 106362438, 106366390, 106367361, 106372077, 106375942, 106387520, 106387901, 106406527; dihydrolipoyl dehydrogenase: 106346399, 106358154, 106406428, 106418392, 106439448, 106446625, 106452089, 111207106, 111213442, 125574820, 125574907; pyruvate dehydrogenase E2 component (dihydrolipoyllysine-residue acetyltransferase): 106345655, 106345762, 106348460, 106349412, 106367039, 106382003, 106389162, 106390448, 106390709, 106390711, 106416141, 106418616, 106445677, 106448576, 111213384, 125609061.
* Pyruvate <=> (S)-Lactate. (S)-Lactate + NAD+ <=> Pyruvate + NADH + H+ (R00703, EC 1.1.1.27). Catalysed by L-lactate dehydrogenase: 106381484, 106381486, 106425371, 106440238, 106445067.
* Pyruvate <=> L-Cysteine. L-Cysteine + H2O <=> Hydrogen sulfide + Pyruvate + Ammonia (R00782, EC 4.4.1.13, 4.4.1.28). Catalysed by cysteine-S-conjugate beta-lyase: 106368024, 106399301, 106411702, 106445215; L-cysteine desulfhydrase: 106348582, 106348715, 106353308, 111211374.
* L-Cystine <=> Thiocysteine. L-Cystine + H2O <=> Pyruvate + Ammonia + Thiocysteine (R02408, EC 4.4.1.13, 4.4.1.35). Catalysed by cysteine-S-conjugate beta-lyase: 106368024, 106399301, 106411702, 106445215; L-cystine beta-lyase: 106346576, 106441358.
* L-Cysteate <=> 3-Sulfopyruvate. L-Cysteate + 2-Oxoglutarate <=> 3-Sulfopyruvate + L-Glutamate (R02433, EC 2.6.1.1). Catalysed by aspartate aminotransferase, chloroplastic: 106371888, 106407350, 106423385, 106453582, 125609243; aspartate aminotransferase, cytoplasmic: 106355381, 106364273, 106367866, 106368856, 106371800, 106380752, 106394680, 106399916, 106399919, 106425823, 106429959, 106430231, 106446623, 106448593, 125593388; aspartate aminotransferase, mitochondrial: 106348365, 106406282, 106451368.

This pathway is Metabolic pathways - Brassica napus (rape).
KEGG pathway bna01100
